Valine, leucine and isoleucine biosynthesis in Acidaminococcus fermentans DSM 20731
Subsystem of KBase model GCF_000025305.1, a genome-scale metabolic model of Acidaminococcus fermentans DSM 20731. It holds 8 reactions and 8 genes.
The model file names no subsystems; reactions are grouped by the subsystem or pathway that their identifiers have in BiGG, VMH, KEGG or MetaCyc, so a group may be only a fragment of its pathway.

reaction | equation | compartment | EC | gene rule | PMID
acetyl-CoA:3-methyl-2-oxobutanoate C-acetyltransferase (thioester-hydrolysing, carboxymethyl-forming) | H2O + Acetyl-CoA + 3-Methyl-2-oxobutanoate → CoA + H+ + 2-Isopropylmalate | cytosol | 2.3.3.13, 4.1.3.12 | leuA | -
2-Isopropylmalate hydro-lyase | 2-Isopropylmalate ⇌ H2O + 2-Isopropylmaleate | cytosol | 4.2.1.33 | ACFER_RS00820 or leuC or (ACFER_RS00820 and leuC) | -
3-Isopropylmalate hydro-lyase | 3-Isopropylmalate ⇌ H2O + 2-Isopropylmaleate | cytosol | 4.2.1.33 | ACFER_RS00820 or leuC or (ACFER_RS00820 and leuC) | -
(S)-2-Aceto-2-hydroxybutanoate:NADP+ oxidoreductase (isomerizing) | 2-Aceto-2-hydroxybutanoate ⇌ (R)-3-Hydroxy-3-methyl-2-oxopentanoate | cytosol | 1.1.1.86, 5.4.99.3 | ilvC | -
(R)-2,3-Dihydroxy-3-methylpentanoate:NADP+ oxidoreductase (isomerizing) | NADP + 2,3-Dihydroxy-3-methylvalerate ⇌ NADPH + H+ + (R)-3-Hydroxy-3-methyl-2-oxopentanoate | cytosol | 1.1.1.86 | ilvC | -
3-Isopropylmalate:NAD+ oxidoreductase | NAD + 3-Isopropylmalate ⇌ NADH + H+ + 2-isopropyl-3-oxosuccinate | cytosol | 1.1.1.85 | ACFER_RS10075 and leuB | -
(R)-2,3-Dihydroxy-3-methylpentanoate hydro-lyase | 2,3-Dihydroxy-3-methylvalerate → H2O + 3MOP | cytosol | 4.2.1.9 | ACFER_RS10120 and ilvD and ilvD | -
(R)-2,3-Dihydroxy-3-methylbutanoate:NADP+ oxidoreductase (isomerizing) | NADP + 2,3-Dihydroxy-isovalerate ⇌ NADPH + H+ + 2-Oxo-3-hydroxyisovalerate | cytosol | 1.1.1.86 | ilvC | -